Pathway: Biosynthesis of secondary metabolites - Vespa velutina (Asian hornet) (part 2 of 2)
KEGG pathway vve01110
Organism: Vespa velutina (Asian hornet) (Eukaryotes > Animals > Insects > Hymenoptera)
Derived from the reference map by orthology, which does not show that the pathway is active here.

## Further reactions
Links Triacylglycerol and 1,2-Diacyl-sn-glycerol. Triacylglycerol + CoA <=> 1,2-Diacyl-sn-glycerol + Acyl-CoA (R02251, EC 2.3.1.20). Catalysed by diacylglycerol O-acyltransferase 1: mdy (124956325).
Phosphatidylcholine <=> (9Z,12Z,15Z)-Octadecatrienoic acid. Phosphatidylcholine + H2O <=> 1-Acyl-sn-glycero-3-phosphocholine + (9Z,12Z,15Z)-Octadecatrienoic acid (R07859, EC 3.1.1.4). Catalysed by secretory phospholipase A2: 124950211, GXIVsPLA2 (124950874), 124953426, 124953593, 124956461; phospholipase B1, membrane-associated: 124955634; calcium-independent phospholipase A2: iPLA2-VIA (124952760).
Phosphatidylethanolamine <=> 1,2-Diacyl-sn-glycerol. Phosphatidylethanolamine + H2O <=> 1,2-Diacyl-sn-glycerol + Ethanolamine phosphate (R02052, EC 3.1.4.62). Catalysed by sphingomyelin synthase / ceramide phosphoethanolamine synthase / phosphatidylethanolamine phospholipase C: 124951075; ceramide phosphoethanolamine synthase / phosphatidylethanolamine phospholipase C: SMSr (124949496).
Phosphatidylethanolamine <=> 1,2-Diacyl-sn-glycerol. CDP-ethanolamine + 1,2-Diacyl-sn-glycerol <=> CMP + Phosphatidylethanolamine (R02057, EC 2.7.8.1). Catalysed by ethanolaminephosphotransferase: 124952383; choline/ethanolamine phosphotransferase: bbc (124947943).
ADP <=> ATP. ATP + NDP <=> ADP + Nucleoside triphosphate (R00331, EC 2.7.4.6). Catalysed by nucleoside-diphosphate kinase: awd (124951797), nmdyn-D6 (124952617).
L-Ornithine <=> L-Glutamate 5-semialdehyde. L-Ornithine + 2-Oxoglutarate <=> L-Glutamate 5-semialdehyde + L-Glutamate (R00667, EC 2.6.1.13). Catalysed by ornithine--oxo-acid transaminase: 124957171, 124957172.
L-Glutamate 5-semialdehyde <=> L-Glutamyl 5-phosphate. L-Glutamate 5-semialdehyde + Orthophosphate + NADP+ <=> L-Glutamyl 5-phosphate + NADPH + H+ (R03313, EC 1.2.1.41). Catalysed by delta-1-pyrroline-5-carboxylate synthetase: P5CS.
L-Ornithine <=> Putrescine. L-Ornithine <=> Putrescine + CO2 (R00670, EC 4.1.1.17). Catalysed by ornithine decarboxylase: 124957200, 124957299, 124957322, 124957326, 124957327, 124957329, 124957334, 124957364, 124957365.
S-Adenosylmethioninamine + Putrescine <=> Spermidine. S-Adenosylmethioninamine + Putrescine <=> 5'-Methylthioadenosine + Spermidine (R01920, EC 2.5.1.16). Catalysed by spermidine synthase: SpdS (124951354).
sn-Glycerol 3-phosphate <=> Glycerone phosphate. sn-Glycerol 3-phosphate + NAD+ <=> Glycerone phosphate + NADH + H+ (R00842, EC 1.1.1.8). Catalysed by glycerol-3-phosphate dehydrogenase (NAD+): Gpdh1 (124949530), 124953227.
sn-Glycerol 3-phosphate <=> Glycerone phosphate. sn-Glycerol 3-phosphate + FAD <=> Glycerone phosphate + FADH2 (R00848, EC 1.1.5.3). Catalysed by glycerol-3-phosphate dehydrogenase: Gpo1 (124950165).
sn-Glycerol 3-phosphate <=> 1-Acyl-sn-glycerol 3-phosphate. sn-Glycerol 3-phosphate + Acyl-CoA <=> 1-Acyl-sn-glycerol 3-phosphate + CoA (R00851, EC 2.3.1.15). Catalysed by glycerol-3-phosphate O-acyltransferase 1/2: mino (124955518); glycerol-3-phosphate O-acyltransferase 3/4: Gpat4 (124952559).
D-Ribulose 5-phosphate <=> D-Xylulose 5-phosphate (R01529, EC 5.1.3.1). Catalysed by ribulose-phosphate 3-epimerase: Rpe (124947241).
4-Hydroxy-3-polyprenylbenzoate <=> 3,4-Dihydroxy-5-polyprenylbenzoate. 4-Hydroxy-3-polyprenylbenzoate + 2 Reduced [2Fe-2S] ferredoxin + Oxygen + 2 H+ <=> 3,4-Dihydroxy-5-polyprenylbenzoate + 2 Oxidized [2Fe-2S] ferredoxin + H2O (R08770, EC 1.14.15.45). Catalysed by 4-hydroxy-3-polyprenylbenzoate 5-hydroxylase / 2-methoxy-6-polyprenylphenol 4-hydroxylase: Coq6 (124950418).
3,4-Dihydroxy-5-polyprenylbenzoate <=> 3-Methoxy-4-hydroxy-5-polyprenylbenzoate. 3,4-Dihydroxy-5-polyprenylbenzoate + S-Adenosyl-L-methionine <=> 3-Methoxy-4-hydroxy-5-polyprenylbenzoate + S-Adenosyl-L-homocysteine (R08771, EC 2.1.1.114). Catalysed by polyprenyldihydroxybenzoate methyltransferase / 3-demethylubiquinol 3-O-methyltransferase: Coq3 (124950731), 124952201.
2-Polyprenyl-6-methoxyphenol <=> 2-Polyprenyl-6-methoxy-1,4-benzoquinone. 2-Polyprenyl-6-methoxyphenol + Oxygen <=> 2-Polyprenyl-6-methoxy-1,4-benzoquinone + H2O (R08773, EC 1.14.13.-). Catalysed by 4-hydroxy-3-polyprenylbenzoate 5-hydroxylase / 2-methoxy-6-polyprenylphenol 4-hydroxylase: Coq6.
2-Polyprenyl-6-methoxy-1,4-benzoquinone <=> 2-Polyprenyl-3-methyl-6-methoxy-1,4-benzoquinone. 2-Polyprenyl-6-methoxy-1,4-benzoquinone + S-Adenosyl-L-methionine <=> 2-Polyprenyl-3-methyl-6-methoxy-1,4-benzoquinone + S-Adenosyl-L-homocysteine (R08774). Catalysed by 2-methoxy-6-polyprenyl-1,4-benzoquinol methylase: Coq5.
2-Polyprenyl-3-methyl-6-methoxy-1,4-benzoquinone <=> 2-Polyprenyl-3-methyl-5-hydroxy-6-methoxy-1,4-benzoquinone. 2-Polyprenyl-3-methyl-6-methoxy-1,4-benzoquinone + Reduced acceptor + Oxygen <=> 2-Polyprenyl-3-methyl-5-hydroxy-6-methoxy-1,4-benzoquinone + Acceptor + H2O (R08775, EC 1.14.13.-). Catalysed by 3-demethoxyubiquinol 3-hydroxylase: Coq7.
2-Polyprenyl-3-methyl-5-hydroxy-6-methoxy-1,4-benzoquinone <=> Ubiquinone. 2-Polyprenyl-3-methyl-5-hydroxy-6-methoxy-1,4-benzoquinone + S-Adenosyl-L-methionine <=> Ubiquinone + S-Adenosyl-L-homocysteine (R08781, EC 2.1.1.64). Catalysed by polyprenyldihydroxybenzoate methyltransferase / 3-demethylubiquinol 3-O-methyltransferase: Coq3, 124952201.
2-Polyprenyl-3-methyl-6-methoxy-1,4-benzoquinone <=> 2-Polyprenyl-3-methyl-5-hydroxy-6-methoxy-1,4-benzoquinone. 2-Polyprenyl-3-methyl-6-methoxy-1,4-benzoquinone + NADH + Oxygen <=> 2-Polyprenyl-3-methyl-5-hydroxy-6-methoxy-1,4-benzoquinone + NAD+ + H2O (R13408, EC 1.14.13.253). Catalysed by 3-demethoxyubiquinone 3-hydroxylase (NADH): Coq7.
D-Fructose 6-phosphate <=> D-Fructose 1,6-bisphosphate. ATP + D-Fructose 6-phosphate <=> ADP + D-Fructose 1,6-bisphosphate (R00756, EC 2.7.1.11). Catalysed by 6-phosphofructokinase 1: Pfk (124951394).
D-Fructose 1,6-bisphosphate <=> Glycerone phosphate + D-Glyceraldehyde 3-phosphate (R01068, EC 4.1.2.13). Catalysed by fructose-bisphosphate aldolase, class I: 124950613, Ald1 (124950626).
D-Glyceraldehyde 3-phosphate <=> Glycerone phosphate (R01015, EC 5.3.1.1). Catalysed by triosephosphate isomerase (TIM): Tpi (124953848).
D-Glyceraldehyde 3-phosphate <=> 3-Phospho-D-glyceroyl phosphate. D-Glyceraldehyde 3-phosphate + Orthophosphate + NAD+ <=> 3-Phospho-D-glyceroyl phosphate + NADH + H+ (R01061, EC 1.2.1.12). Catalysed by glyceraldehyde 3-phosphate dehydrogenase (phosphorylating): 124949559, 124949561.
D-Glyceraldehyde 3-phosphate + D-Fructose 6-phosphate <=> D-Erythrose 4-phosphate + D-Xylulose 5-phosphate. D-Fructose 6-phosphate + D-Glyceraldehyde 3-phosphate <=> D-Erythrose 4-phosphate + D-Xylulose 5-phosphate (R01067, EC 2.2.1.1). Catalysed by transketolase: 124950182.
D-Glyceraldehyde 3-phosphate + Sedoheptulose 7-phosphate <=> D-Xylulose 5-phosphate + D-Ribose 5-phosphate. Sedoheptulose 7-phosphate + D-Glyceraldehyde 3-phosphate <=> D-Ribose 5-phosphate + D-Xylulose 5-phosphate (R01641, EC 2.2.1.1). Catalysed by transketolase: 124950182.
D-Ribose 5-phosphate <=> 5-Phospho-alpha-D-ribose 1-diphosphate. ATP + D-Ribose 5-phosphate <=> AMP + 5-Phospho-alpha-D-ribose 1-diphosphate (R01049, EC 2.7.6.1). Catalysed by ribose-phosphate pyrophosphokinase: Prps (124954301).
D-Ribose 5-phosphate <=> D-Ribulose 5-phosphate (R01056, EC 5.3.1.6). Catalysed by ribose 5-phosphate isomerase A: Rpi (124957974).
D-Glyceraldehyde 3-phosphate + Sedoheptulose 7-phosphate <=> D-Erythrose 4-phosphate + D-Fructose 6-phosphate. Sedoheptulose 7-phosphate + D-Glyceraldehyde 3-phosphate <=> D-Erythrose 4-phosphate + D-Fructose 6-phosphate (R08575, EC 2.2.1.2). Catalysed by transaldolase: Taldo (124950840).
D-Fructose 6-phosphate <=> D-Fructose 1,6-bisphosphate. D-Fructose 1,6-bisphosphate + H2O <=> D-Fructose 6-phosphate + Orthophosphate (R00762, EC 3.1.3.11). Catalysed by fructose-1,6-bisphosphatase I: fbp (124947375).
L-2-Aminoadipate <=> 2-Oxoadipate. L-2-Aminoadipate + 2-Oxoglutarate <=> 2-Oxoadipate + L-Glutamate (R01939, EC 2.6.1.39). Catalysed by kynurenine/2-aminoadipate aminotransferase: 124946527, 124957833.
2-Oxoadipate <=> Glutaryl-CoA. 2-Oxoadipate + CoA + NAD+ <=> Glutaryl-CoA + CO2 + NADH + H+ (R01933, EC 1.2.1.-). Catalysed by dihydrolipoyl dehydrogenase: 124956242; 2-oxoglutarate dehydrogenase E2 component (dihydrolipoamide succinyltransferase): 124953313; 2-oxoadipate dehydrogenase E1 component: 124955927.
Glutaryl-CoA <=> Crotonoyl-CoA. Glutaryl-CoA + Electron-transferring flavoprotein <=> Crotonoyl-CoA + Reduced electron-transferring flavoprotein + CO2 (R02488, EC 1.3.8.6). Catalysed by glutaryl-CoA dehydrogenase: 124954158.
L-2-Aminoadipate 6-semialdehyde <=> N6-(L-1,3-Dicarboxypropyl)-L-lysine. N6-(L-1,3-Dicarboxypropyl)-L-lysine + NAD+ + H2O <=> L-Glutamate + L-2-Aminoadipate 6-semialdehyde + NADH + H+ (R02313, EC 1.5.1.9). Catalysed by alpha-aminoadipic semialdehyde synthase: LKRSDH (124958004).
N6-(L-1,3-Dicarboxypropyl)-L-lysine <=> L-Lysine. N6-(L-1,3-Dicarboxypropyl)-L-lysine + NADP+ + H2O <=> L-Lysine + 2-Oxoglutarate + NADPH + H+ (R00716, EC 1.5.1.8). Catalysed by alpha-aminoadipic semialdehyde synthase: LKRSDH.
L-2-Aminoadipate <=> L-2-Aminoadipate 6-semialdehyde. L-2-Aminoadipate 6-semialdehyde + NAD+ + H2O <=> L-2-Aminoadipate + NADH + H+ (R03102, EC 1.2.1.31). Catalysed by aldehyde dehydrogenase family 7 member A1: Aldh7A1.
L-2-Aminoadipate <=> L-2-Aminoadipate 6-semialdehyde. L-2-Aminoadipate 6-semialdehyde + NADP+ + H2O <=> L-2-Aminoadipate + NADPH + H+ (R03103, EC 1.2.1.31). Catalysed by aldehyde dehydrogenase family 7 member A1: Aldh7A1.
Cephalosporin C <=> (7R)-7-(5-Carboxy-5-oxopentanoyl)aminocephalosporinate. Cephalosporin C + H2O + Oxygen <=> (7R)-7-(5-Carboxy-5-oxopentanoyl)aminocephalosporinate + Ammonia + Hydrogen peroxide (R07400, EC 1.4.3.3). Catalysed by D-amino-acid oxidase: Daao2 (124956057).
S-Adenosyl-L-methionine <=> S-Adenosylmethioninamine. S-Adenosyl-L-methionine + H+ <=> S-Adenosylmethioninamine + CO2 (R00178, EC 4.1.1.50). Catalysed by S-adenosylmethionine decarboxylase: SamDC (124954590).
L-Arginine <=> Urea + L-Ornithine. L-Arginine + H2O <=> L-Ornithine + Urea (R00551, EC 3.5.3.1). Catalysed by arginase: 124957744.
L-Arginine <=> L-Citrulline. 2 L-Arginine + 4 Oxygen + 3 NADPH + 3 H+ <=> 2 Nitric oxide + 2 L-Citrulline + 3 NADP+ + 4 H2O (R00557, EC 1.14.13.39). Catalysed by nitric-oxide synthase, brain: Nos (124948796).
Isocitrate <=> 2-Oxoglutarate. Isocitrate + NAD+ <=> 2-Oxoglutarate + CO2 + NADH + H+ (R00709, EC 1.1.1.41). Catalysed by isocitrate dehydrogenase (NAD+): Idh3a (124951133), Idh3g (124954945), Idh3b (124955198).
Isocitrate <=> Oxalosuccinate. Isocitrate + NADP+ <=> Oxalosuccinate + NADPH + H+ (R01899, EC 1.1.1.42). Catalysed by isocitrate dehydrogenase: Idh (124952147).
Oxalosuccinate <=> 2-Oxoglutarate. Oxalosuccinate <=> 2-Oxoglutarate + CO2 (R00268, EC 1.1.1.42). Catalysed by isocitrate dehydrogenase: Idh.
(S)-Malate <=> Fumarate. (S)-Malate <=> Fumarate + H2O (R01082, EC 4.2.1.2). Catalysed by fumarate hydratase, class II: 124957742.
D-Glucose 1-phosphate <=> alpha-D-Glucose 6-phosphate (R00959, EC 5.4.2.2). Catalysed by phosphoglucomutase: Pgm1 (124953433); phosphoglucomutase / phosphopentomutase: Pgm2a (124946589).
alpha-D-Glucose 6-phosphate <=> beta-D-Glucose 6-phosphate (R02739, EC 5.1.3.15, 5.3.1.9). Catalysed by glucose-6-phosphate 1-epimerase: 124951114; glucose-6-phosphate isomerase: Pgi (124956918).
beta-D-Glucose 6-phosphate <=> D-Glucono-1,5-lactone 6-phosphate. beta-D-Glucose 6-phosphate + NADP+ <=> D-Glucono-1,5-lactone 6-phosphate + NADPH + H+ (R02736, EC 1.1.1.363, 1.1.1.49). Catalysed by glucose-6-phosphate 1-dehydrogenase: Zw (124951276).
D-Glucono-1,5-lactone 6-phosphate <=> 6-Phospho-D-gluconate. D-Glucono-1,5-lactone 6-phosphate + H2O <=> 6-Phospho-D-gluconate (R02035, EC 3.1.1.31). Catalysed by 6-phosphogluconolactonase: Pgls (124955725).
6-Phospho-D-gluconate <=> D-Ribulose 5-phosphate. 6-Phospho-D-gluconate + NADP+ <=> D-Ribulose 5-phosphate + CO2 + NADPH + H+ (R01528, EC 1.1.1.44). Catalysed by 6-phosphogluconate dehydrogenase: Pgd (124948180).
6-Phospho-D-gluconate <=> D-Ribulose 5-phosphate. 6-Phospho-D-gluconate + NAD+ <=> D-Ribulose 5-phosphate + CO2 + NADH + H+ (R10221, EC 1.1.1.343). Catalysed by 6-phosphogluconate dehydrogenase: Pgd.
beta-D-Glucose 6-phosphate <=> D-Glucono-1,5-lactone 6-phosphate. beta-D-Glucose 6-phosphate + NAD+ <=> D-Glucono-1,5-lactone 6-phosphate + NADH + H+ (R10907, EC 1.1.1.363). Catalysed by glucose-6-phosphate 1-dehydrogenase: Zw.
alpha-D-Glucose 6-phosphate <=> beta-D-Fructose 6-phosphate (R02740, EC 5.3.1.9). Catalysed by glucose-6-phosphate isomerase: Pgi.
alpha-D-Glucose 6-phosphate <=> D-Fructose 6-phosphate (R13199, EC 5.3.1.9). Catalysed by glucose-6-phosphate isomerase: Pgi.
D-Glucose 1-phosphate <=> D-Glucose 6-phosphate (R08639, EC 5.4.2.2). Catalysed by phosphoglucomutase: Pgm1.
D-Glucose 6-phosphate <=> D-Glucose. ATP + D-Glucose <=> ADP + D-Glucose 6-phosphate (R00299, EC 2.7.1.1). Catalysed by hexokinase: Hex-A (124946497), 124952251.
D-Glucose <=> D-Glucono-1,5-lactone. D-Glucose + Quinone <=> D-Glucono-1,5-lactone + Hydroquinone (R00305, EC 1.1.5.9). Catalysed by glucose 1-dehydrogenase (FAD, quinone): 124947730, 124947735, 124950744, 124951244, 124951245.
D-Glucono-1,5-lactone <=> D-Gluconic acid. D-Glucono-1,5-lactone + H2O <=> D-Gluconic acid (R01519, EC 3.1.1.17). Catalysed by gluconolactonase: 124954345.
D-Glucose 6-phosphate <=> D-Fructose 6-phosphate (R00771, EC 5.3.1.9). Catalysed by glucose-6-phosphate isomerase: Pgi.
D-Glucose 6-phosphate <=> 1D-myo-Inositol 3-phosphate (R07324, EC 5.5.1.4). Catalysed by myo-inositol-1-phosphate synthase: Inos (124946775).
1D-myo-Inositol 3-phosphate <=> myo-Inositol. 1D-myo-Inositol 3-phosphate + H2O <=> myo-Inositol + Orthophosphate (R01187, EC 3.1.3.25). Catalysed by myo-inositol-1(or 4)-monophosphatase: 124952353, 124952354, 124952355, 124954293.
Starch <=> D-Glucose 1-phosphate. Starch + Orthophosphate <=> Amylose + D-Glucose 1-phosphate (R02111, EC 2.4.1.1). Catalysed by glycogen phosphorylase: Glyp (124954104); glycogen debranching enzyme: 124950290.
Starch <=> Maltose + Dextrin. Starch <=> Dextrin + Maltose (R02112, EC 3.2.1.1). Catalysed by alpha-amylase: 124952370.
Maltodextrin <=> Maltose. Maltodextrin + H2O <=> Maltose (R11262, EC 3.2.1.1). Catalysed by alpha-amylase: 124952370.
alpha,alpha-Trehalose <=> D-Glucose. alpha,alpha-Trehalose + H2O <=> 2 D-Glucose (R00010, EC 3.2.1.28). Catalysed by alpha,alpha-trehalase: 124948714, 124953189.
Succinate <=> Succinyl-CoA. GTP + Succinate + CoA <=> GDP + Orthophosphate + Succinyl-CoA (R00432, EC 6.2.1.4). Catalysed by succinyl-CoA synthetase alpha subunit: Scsalpha1 (124952862); succinyl-CoA synthetase beta subunit: ScsbetaA (124946794), ScsbetaG (124951483).
Succinate <=> Succinyl-CoA. ITP + Succinate + CoA <=> IDP + Orthophosphate + Succinyl-CoA (R00727, EC 6.2.1.4). Catalysed by succinyl-CoA synthetase alpha subunit: Scsalpha1; succinyl-CoA synthetase beta subunit: ScsbetaA, ScsbetaG.
Succinate <=> Fumarate. Quinone + Succinate <=> Hydroquinone + Fumarate (R02164, EC 1.3.5.1). Catalysed by succinate dehydrogenase (ubiquinone) flavoprotein subunit: SdhA (124956093), 124956102; succinate dehydrogenase (ubiquinone) iron-sulfur subunit: 124947496, SdhB (124948804); succinate dehydrogenase (ubiquinone) cytochrome b560 subunit: 124950097; succinate dehydrogenase (ubiquinone) membrane anchor subunit: SdhD (124950331).
L-Threonine <=> Glycine. L-Threonine <=> Glycine + Acetaldehyde (R00751, EC 4.1.2.48). Catalysed by threonine aldolase: 124946542.
Fe-coproporphyrin III <=> Coproporphyrin III. Fe-coproporphyrin III + 2 H+ <=> Coproporphyrin III + Fe2+ (R11329, EC 4.99.1.9). Catalysed by protoporphyrin/coproporphyrin ferrochelatase: FeCH.
Aminofructose 6-phosphate <=> Iminoerythrose 4-phosphate. Aminofructose 6-phosphate + D-Ribose 5-phosphate <=> Iminoerythrose 4-phosphate + Sedoheptulose 7-phosphate (R06590, EC 2.2.1.1). Catalysed by transketolase: 124950182.
AMP <=> ADP. ATP + AMP <=> 2 ADP (R00127, EC 2.7.4.3). Catalysed by adenylate kinase: Ak1 (124948764), 124949660, Ak2 (124955747), 124957676; adenylate kinase: Ak6 (124954281).
AMP <=> IMP. AMP + H2O <=> IMP + Ammonia (R00181, EC 3.5.4.6). Catalysed by AMP deaminase: AMPdeam (124955498).
IMP <=> 1-(5'-Phosphoribosyl)-5-formamido-4-imidazolecarboxamide. IMP + H2O <=> 1-(5'-Phosphoribosyl)-5-formamido-4-imidazolecarboxamide (R01127, EC 3.5.4.10). Catalysed by phosphoribosylaminoimidazolecarboxamide formyltransferase / IMP cyclohydrolase: 124952375.
IMP <=> Xanthosine 5'-phosphate. IMP + NAD+ + H2O <=> Xanthosine 5'-phosphate + NADH + H+ (R01130, EC 1.1.1.205). Catalysed by IMP dehydrogenase: ras (124956512).
Xanthosine 5'-phosphate <=> Xanthosine. Xanthosine 5'-phosphate + H2O <=> Xanthosine + Orthophosphate (R02719, EC 3.1.3.5). Catalysed by 5'-nucleotidase: Nt5b (124947459); 5'-nucleotidase: 124949031.
Xanthosine <=> Xanthine. Xanthosine + Orthophosphate <=> Xanthine + alpha-D-Ribose 1-phosphate (R02297, EC 2.4.2.1). Catalysed by purine-nucleoside phosphorylase: 124953452.
L-Asparagine <=> L-Aspartate. L-Asparagine + H2O <=> L-Aspartate + Ammonia (R00485, EC 3.5.1.1). Catalysed by L-asparaginase / beta-aspartyl-peptidase: 124955494.
Sulfate <=> Adenylyl sulfate. ATP + Sulfate <=> Diphosphate + Adenylyl sulfate (R00529, EC 2.7.7.4). Catalysed by 3'-phosphoadenosine 5'-phosphosulfate synthase: 124953728, Papss (124954058).
L-Asparagine <=> L-Aspartate. ATP + L-Aspartate + L-Glutamine + H2O <=> AMP + Diphosphate + L-Asparagine + L-Glutamate (R00578, EC 6.3.5.4). Catalysed by asparagine synthase (glutamine-hydrolysing): AsnS (124947689).
N-Acetylornithine <=> L-Ornithine. N-Acetylornithine + H2O <=> Acetate + L-Ornithine (R00669, EC 3.5.1.14). Catalysed by aminoacylase: 124954480.
(S)-Lactate <=> Pyruvate. (S)-Lactate + NAD+ <=> Pyruvate + NADH + H+ (R00703, EC 1.1.1.27). Catalysed by L-lactate dehydrogenase: 124956364, 124956365, 124956720, 124956721.
Ethanol <=> Acetaldehyde. Ethanol + NADP+ <=> Acetaldehyde + NADPH + H+ (R00746, EC 1.1.1.2). Catalysed by alcohol dehydrogenase (NADP+): 124949521, 124950456, 124950461, 124950462.
Ethanol <=> Acetaldehyde. Ethanol + NAD+ <=> Acetaldehyde + NADH + H+ (R00754, EC 1.1.1.1). Catalysed by S-(hydroxymethyl)glutathione dehydrogenase / alcohol dehydrogenase: Fdh (124953856).
5-Phosphoribosylamine <=> 5-Phospho-alpha-D-ribose 1-diphosphate. 5-Phosphoribosylamine + Diphosphate + L-Glutamate <=> L-Glutamine + 5-Phospho-alpha-D-ribose 1-diphosphate + H2O (R01072, EC 2.4.2.14). Catalysed by amidophosphoribosyltransferase: 124953712.
L-Leucine <=> 4-Methyl-2-oxopentanoate. L-Leucine + 2-Oxoglutarate <=> 4-Methyl-2-oxopentanoate + L-Glutamate (R01090, EC 2.6.1.42). Catalysed by branched-chain amino acid aminotransferase: Bcat.
Butanoyl-CoA <=> Crotonoyl-CoA. Butanoyl-CoA + FAD <=> FADH2 + Crotonoyl-CoA (R01175, EC 1.3.3.6, 1.3.8.1, 1.3.8.7). Catalysed by acyl-CoA oxidase: 124948908, ACOX1; butyryl-CoA dehydrogenase: Arc42 (124949588); acyl-CoA dehydrogenase: Mcad (124953766); short-chain 2-methylacyl-CoA dehydrogenase: 124955469.
alpha-D-Glucose <=> beta-D-Glucose (R01602, EC 5.1.3.3). Catalysed by aldose 1-epimerase: 124951497, 124952239, 124953769.
beta-D-Glucose <=> beta-D-Glucose 6-phosphate. ATP + beta-D-Glucose <=> ADP + beta-D-Glucose 6-phosphate (R01600, EC 2.7.1.1). Catalysed by hexokinase: Hex-A, 124952251.
beta-D-Glucose <=> beta-D-Glucose 6-phosphate. beta-D-Glucose + ADP <=> beta-D-Glucose 6-phosphate + AMP (R09086, EC 2.7.1.147). Catalysed by ADP-dependent glucokinase: 124954405.
alpha-D-Glucose <=> alpha-D-Glucose 6-phosphate. ATP + alpha-D-Glucose <=> ADP + alpha-D-Glucose 6-phosphate (R01786, EC 2.7.1.1). Catalysed by hexokinase: Hex-A, 124952251.
2-Hexaprenyl-3-methyl-5-hydroxy-6-methoxy-1,4-benzoquinone <=> Ubiquinone-6. 2-Hexaprenyl-3-methyl-5-hydroxy-6-methoxy-1,4-benzoquinone + S-Adenosyl-L-methionine <=> Ubiquinone-6 + S-Adenosyl-L-homocysteine (R02175, EC 2.1.1.64). Catalysed by polyprenyldihydroxybenzoate methyltransferase / 3-demethylubiquinol 3-O-methyltransferase: Coq3, 124952201.
Bilirubin <=> Bilirubin beta-diglucuronide. 2 UDP-glucuronate + Bilirubin <=> 2 UDP + Bilirubin beta-diglucuronide (R02389, EC 2.4.1.17). Catalysed by glucuronosyltransferase: 124947304, 124949350, 124951620, 124951710, 124952943, 124955382.
Bilirubin beta-diglucuronide <=> D-Urobilinogen. Bilirubin beta-diglucuronide + 2 H2O + 3 Reduced acceptor <=> D-Urobilinogen + 2 D-Glucuronate + 3 Acceptor (R04979, EC 3.2.1.31). Catalysed by beta-glucuronidase: 124957162.
Bilirubin <=> Biliverdin. Bilirubin + NAD+ <=> Biliverdin + NADH + H+ (R02391, EC 1.3.1.24). Catalysed by biliverdin reductase / flavin reductase: 124947535.
Bilirubin <=> Biliverdin. Bilirubin + NADP+ <=> Biliverdin + NADPH + H+ (R02393, EC 1.3.1.24). Catalysed by biliverdin reductase / flavin reductase: 124947535.
Long-chain acyl-CoA <=> Long-chain alcohol. Long-chain acyl-CoA + 2 NADPH + 2 H+ <=> Long-chain alcohol + 2 NADP+ + CoA (R10104, EC 1.2.1.84). Catalysed by alcohol-forming fatty acyl-CoA reductase: 124947500, 124947594, 124947845, 124948052, 124948053, 124949553, 124952192, 124954795, 124954796, 124954797, 124954865, 124956585, 124957233, 124957236, 124957237, 124957243, 124957302, 124957303, 124957304, 124957405, 124957406, 124957407, 124957408, 124957409, 124957411.
(S)-3-Hydroxybutanoyl-CoA <=> Crotonoyl-CoA. (S)-3-Hydroxybutanoyl-CoA <=> Crotonoyl-CoA + H2O (R03026, EC 4.2.1.17). Catalysed by enoyl-CoA hydratase: Echs1 (124952999); enoyl-CoA hydratase / long-chain 3-hydroxyacyl-CoA dehydrogenase: Mtpalpha (124947866).
(S)-2-Methylbutanoyl-CoA <=> 2-Methylbut-2-enoyl-CoA. (S)-2-Methylbutanoyl-CoA + Acceptor <=> 2-Methylbut-2-enoyl-CoA + Reduced acceptor (R03172, EC 1.3.8.1, 1.3.8.5, 1.3.8.7). Catalysed by butyryl-CoA dehydrogenase: Arc42; acyl-CoA dehydrogenase: Mcad; short-chain 2-methylacyl-CoA dehydrogenase: 124955469.
Links (S)-2-Methylbutanoyl-CoA and CoA. (S)-2-Methylbutanoyl-CoA + Enzyme N6-(dihydrolipoyl)lysine <=> CoA + [Dihydrolipoyllysine-residue (2-methylpropanoyl)transferase] S-(2-methylbutanoyl)dihydrolipoyllysine (R03174, EC 2.3.1.168). Catalysed by 2-oxoisovalerate dehydrogenase E2 component (dihydrolipoyl transacylase): Dbct (124952113).
(2E,6E)-Farnesol <=> 2-trans,6-trans-Farnesal. (2E,6E)-Farnesol + NADP+ <=> 2-trans,6-trans-Farnesal + NADPH + H+ (R03264, EC 1.1.1.216). Catalysed by NADP+-dependent farnesol dehydrogenase: 124947950, 124947951, 124951117, 124951118, 124951119, 124957908.
5-Phosphoribosylamine <=> 5'-Phosphoribosylglycinamide. ATP + 5-Phosphoribosylamine + Glycine <=> ADP + Orthophosphate + 5'-Phosphoribosylglycinamide (R04144, EC 6.3.4.13). Catalysed by phosphoribosylamine--glycine ligase / phosphoribosylglycinamide formyltransferase / phosphoribosylformylglycinamidine cyclo-ligase: Gart (124947492).
5'-Phosphoribosylglycinamide <=> 5'-Phosphoribosyl-N-formylglycinamide. 10-Formyltetrahydrofolate + 5'-Phosphoribosylglycinamide <=> Tetrahydrofolate + 5'-Phosphoribosyl-N-formylglycinamide (R04325, EC 2.1.2.2). Catalysed by phosphoribosylamine--glycine ligase / phosphoribosylglycinamide formyltransferase / phosphoribosylformylglycinamidine cyclo-ligase: Gart.
5'-Phosphoribosyl-N-formylglycinamide <=> 2-(Formamido)-N1-(5'-phosphoribosyl)acetamidine. ATP + 5'-Phosphoribosyl-N-formylglycinamide + L-Glutamine + H2O <=> ADP + Orthophosphate + 2-(Formamido)-N1-(5'-phosphoribosyl)acetamidine + L-Glutamate (R04463, EC 6.3.5.3). Catalysed by phosphoribosylformylglycinamidine synthase: Pfas (124955605).
2-(Formamido)-N1-(5'-phosphoribosyl)acetamidine <=> Aminoimidazole ribotide. ATP + 2-(Formamido)-N1-(5'-phosphoribosyl)acetamidine <=> ADP + Orthophosphate + Aminoimidazole ribotide (R04208, EC 6.3.3.1). Catalysed by phosphoribosylamine--glycine ligase / phosphoribosylglycinamide formyltransferase / phosphoribosylformylglycinamidine cyclo-ligase: Gart.
1-(5-Phospho-D-ribosyl)-5-amino-4-imidazolecarboxylate <=> Aminoimidazole ribotide. 1-(5-Phospho-D-ribosyl)-5-amino-4-imidazolecarboxylate <=> Aminoimidazole ribotide + CO2 (R04209, EC 4.1.1.21). Catalysed by phosphoribosylaminoimidazole carboxylase / phosphoribosylaminoimidazole-succinocarboxamide synthase: Paics (124953716).
1-(5-Phospho-D-ribosyl)-5-amino-4-imidazolecarboxylate <=> 1-(5'-Phosphoribosyl)-5-amino-4-(N-succinocarboxamide)-imidazole. ATP + 1-(5-Phospho-D-ribosyl)-5-amino-4-imidazolecarboxylate + L-Aspartate <=> ADP + Orthophosphate + 1-(5'-Phosphoribosyl)-5-amino-4-(N-succinocarboxamide)-imidazole (R04591, EC 6.3.2.6). Catalysed by phosphoribosylaminoimidazole carboxylase / phosphoribosylaminoimidazole-succinocarboxamide synthase: Paics.
1-(5'-Phosphoribosyl)-5-amino-4-(N-succinocarboxamide)-imidazole <=> 1-(5'-Phosphoribosyl)-5-amino-4-imidazolecarboxamide. 1-(5'-Phosphoribosyl)-5-amino-4-(N-succinocarboxamide)-imidazole <=> Fumarate + 1-(5'-Phosphoribosyl)-5-amino-4-imidazolecarboxamide (R04559, EC 4.3.2.2). Catalysed by adenylosuccinate lyase: Adsl (124948707).
1-(5'-Phosphoribosyl)-5-amino-4-imidazolecarboxamide <=> 1-(5'-Phosphoribosyl)-5-formamido-4-imidazolecarboxamide. 10-Formyltetrahydrofolate + 1-(5'-Phosphoribosyl)-5-amino-4-imidazolecarboxamide <=> Tetrahydrofolate + 1-(5'-Phosphoribosyl)-5-formamido-4-imidazolecarboxamide (R04560, EC 2.1.2.3). Catalysed by phosphoribosylaminoimidazolecarboxamide formyltransferase / IMP cyclohydrolase: 124952375.
(2S,3S)-3-Hydroxy-2-methylbutanoyl-CoA <=> 2-Methylacetoacetyl-CoA. (2S,3S)-3-Hydroxy-2-methylbutanoyl-CoA + NAD+ <=> 2-Methylacetoacetyl-CoA + NADH + H+ (R04203, EC 1.1.1.178, 1.1.1.35). Catalysed by 3-hydroxyacyl-CoA dehydrogenase / 3-hydroxy-2-methylbutyryl-CoA dehydrogenase: scu (124954848), 124954849.
(2S,3S)-3-Hydroxy-2-methylbutanoyl-CoA <=> 2-Methylbut-2-enoyl-CoA. (2S,3S)-3-Hydroxy-2-methylbutanoyl-CoA <=> 2-Methylbut-2-enoyl-CoA + H2O (R04204, EC 4.2.1.17). Catalysed by enoyl-CoA hydratase: Echs1; enoyl-CoA hydratase / long-chain 3-hydroxyacyl-CoA dehydrogenase: Mtpalpha.
1,7-Dimethylxanthine <=> 1,7-Dimethyluric acid. 1,7-Dimethylxanthine + Oxygen + H2O <=> 1,7-Dimethyluric acid + Hydrogen peroxide (R07977, EC 1.17.3.2). Catalysed by xanthine dehydrogenase/oxidase: 124950329, ry (124954614).
alpha-D-Glucose <=> alpha-D-Glucose 6-phosphate. alpha-D-Glucose + ADP <=> alpha-D-Glucose 6-phosphate + AMP (R09085, EC 2.7.1.147). Catalysed by ADP-dependent glucokinase: 124954405.
Very-long-chain (3R)-3-hydroxyacyl-CoA <=> Very-long-chain 3-oxoacyl-CoA. Very-long-chain (3R)-3-hydroxyacyl-CoA + NADP+ <=> Very-long-chain 3-oxoacyl-CoA + NADPH + H+ (R10826, EC 1.1.1.330). Catalysed by 17beta-estradiol 17-dehydrogenase / very-long-chain 3-oxoacyl-CoA reductase: 124952135, 124958006, 124958007.
Very-long-chain (3R)-3-hydroxyacyl-CoA <=> Very-long-chain trans-2,3-dehydroacyl-CoA. Very-long-chain (3R)-3-hydroxyacyl-CoA <=> Very-long-chain trans-2,3-dehydroacyl-CoA + H2O (R10827, EC 4.2.1.134). Catalysed by very-long-chain (3R)-3-hydroxyacyl-CoA dehydratase: Hacd1 (124952531), Hacd2 (124954727).
Very-long-chain trans-2,3-dehydroacyl-CoA <=> Very-long-chain acyl-CoA. Very-long-chain acyl-CoA + NADP+ <=> Very-long-chain trans-2,3-dehydroacyl-CoA + NADPH + H+ (R10828, EC 1.3.1.93). Catalysed by very-long-chain enoyl-CoA reductase: Sc2 (124956519).
UDP-glucose <=> D-Glucose 1-phosphate. UTP + D-Glucose 1-phosphate <=> Diphosphate + UDP-glucose (R00289, EC 2.7.7.9). Catalysed by UTP--glucose-1-phosphate uridylyltransferase: UGP (124948746).
UDP-glucose <=> Amylose. UDP-glucose + Amylose <=> UDP + Amylose (R00292, EC 2.4.1.11). Catalysed by glycogen synthase: GlyS (124950648).
D-Fructose <=> D-Fructose 6-phosphate. ATP + D-Fructose <=> ADP + D-Fructose 6-phosphate (R00760, EC 2.7.1.1). Catalysed by hexokinase: Hex-A, 124952251.
Sucrose <=> D-Fructose. Sucrose + H2O <=> D-Fructose + D-Glucose (R00801, EC 3.2.1.20). Catalysed by alpha-glucosidase: 124946551, 124946552, 124951013, Hbg3 (124951333); lysosomal alpha-glucosidase: 124953321.
UDP-glucose <=> alpha,alpha'-Trehalose 6-phosphate. UDP-glucose + alpha-D-Glucose 6-phosphate <=> UDP + alpha,alpha'-Trehalose 6-phosphate (R02737, EC 2.4.1.15). Catalysed by trehalose 6-phosphate synthase/phosphatase: Tps1 (124954697).
alpha,alpha'-Trehalose 6-phosphate <=> alpha,alpha-Trehalose. alpha,alpha'-Trehalose 6-phosphate + H2O <=> alpha,alpha-Trehalose + Orthophosphate (R02778, EC 3.1.3.12). Catalysed by trehalose 6-phosphate synthase/phosphatase: Tps1.
(S)-3-Methyl-2-oxopentanoic acid + Enzyme N6-(lipoyl)lysine <=> [Dihydrolipoyllysine-residue (2-methylpropanoyl)transferase] S-(2-methylbutanoyl)dihydrolipoyllysine + CO2 (R04225, EC 1.2.4.4). Catalysed by 2-oxoisovalerate dehydrogenase E1 component subunit alpha: BckdhA (124946776); 2-oxoisovalerate dehydrogenase E1 component subunit beta: BckdhB (124954980).
Enzyme N6-(dihydrolipoyl)lysine + NAD+ <=> Enzyme N6-(lipoyl)lysine + NADH + H+ (R07618, EC 1.8.1.4). Catalysed by dihydrolipoyl dehydrogenase: 124956242.

## Other genes on the map
124957640: putative inositol monophosphatase 3 isoform X1 [K15759; EC 3.1.3.7]

## Modules complete in this genome
C10-C20 isoprenoid biosynthesis, non-plant eukaryotes (M00367)
C5 isoprenoid biosynthesis, mevalonate pathway (M00095)
